1950536.0 (lanl/friendlyNets): Fatty acid elongation
Organism: Bacteroidales bacterium UBA4070
15 reactions and 2 genes.
The model file names no subsystems; reactions are grouped by the subsystem or pathway that their identifiers have in BiGG, VMH, KEGG or MetaCyc, so a group may be only a fragment of its pathway.

- NAD + (S)-3-Hydroxyhexadecanoyl-CoA ⇌ NADH + 3-Oxopalmitoyl-CoA + H+ in the cytosol. (S)-3-Hydroxyhexadecanoyl-CoA:NAD+ oxidoreductase (EC 1.1.1.211, 1.1.1.35), encoded by MDA3822263.1.
- Myristoyl-CoA + Acetyl-CoA ⇌ CoA + 3-Oxopalmitoyl-CoA in the cytosol. myristoyl-CoA:acetylCoA C-myristoyltransferase (EC 2.3.1.155, 2.3.1.16), encoded by MDA3822261.1.
- Hexanoyl-CoA + Acetyl-CoA ⇌ 3-Oxooctanoyl-CoA + CoA in the cytosol. Hexanoyl-CoA:acetyl-CoA C-acyltransferase (EC 2.3.1.16), encoded by MDA3822261.1.
- (S)-Hydroxyoctanoyl-CoA + NAD ⇌ NADH + H+ + 3-Oxooctanoyl-CoA in the cytosol. (S)-Hydroxyoctanoyl-CoA:NAD+ oxidoreductase (EC 1.1.1.211, 1.1.1.35), encoded by MDA3822263.1.
- (S)-3-Hydroxytetradecanoyl-CoA + NAD ⇌ 3-Oxotetradecanoyl-CoA + NADH + H+ in the cytosol. (S)-3-Hydroxytetradecanoyl-CoA:NAD+ oxidoreductase (EC 1.1.1.211, 1.1.1.35), encoded by MDA3822263.1.
- (S)-Hydroxydecanoyl-CoA + NAD ⇌ 3-Oxodecanoyl-CoA + NADH + H+ in the cytosol. (S)-Hydroxydecanoyl-CoA:NAD+ oxidoreductase (EC 1.1.1.211, 1.1.1.35), encoded by MDA3822263.1.
- Acetyl-CoA + Octanoyl-CoA ⇌ CoA + 3-Oxodecanoyl-CoA in the cytosol. Octanoyl-CoA:acetyl-CoA C-acyltransferase (EC 2.3.1.16), encoded by MDA3822261.1.
- Acetyl-CoA + Decanoyl-CoA ⇌ 3-Oxododecanoyl-CoA + CoA in the cytosol. Decanoyl-CoA:acetyl-CoA C-acyltransferase (EC 2.3.1.16), encoded by MDA3822261.1.
- (S)-3-Hydroxydodecanoyl-CoA + NAD ⇌ NADH + H+ + 3-Oxododecanoyl-CoA in the cytosol. (S)-3-Hydroxydodecanoyl-CoA:NAD+ oxidoreductase (EC 1.1.1.211, 1.1.1.35), encoded by MDA3822263.1.
- (S)-Hydroxyhexanoyl-CoA + NAD ⇌ 3-Oxohexanoyl-CoA + NADH + H+ in the cytosol. (S)-Hydroxyhexanoyl-CoA:NAD+ oxidoreductase (EC 1.1.1.211, 1.1.1.35), encoded by MDA3822263.1.
- Acetyl-CoA + Butyryl-CoA ⇌ CoA + 3-Oxohexanoyl-CoA in the cytosol. butanoyl-CoA:acetyl-CoA C-butanoyltransferase (EC 2.3.1.16, 2.3.1.9), encoded by MDA3822261.1.
- (S)-Hydroxydecanoyl-CoA → H2O + (2E)-Decenoyl-CoA in the cytosol. (S)-Hydroxydecanoyl-CoA hydro-lyase (EC 4.2.1.17, 4.2.1.74), no gene assigned.
- (S)-3-Hydroxydodecanoyl-CoA → H2O + (2E)-Dodecenoyl-CoA in the cytosol. (S)-3-Hydroxydodecanoyl-CoA hydro-lyase (EC 4.2.1.17, 4.2.1.74), no gene assigned.
- (S)-Hydroxyoctanoyl-CoA → H2O + (2E)-Octenoyl-CoA in the cytosol. (S)-Hydroxyoctanoyl-CoA hydro-lyase (EC 4.2.1.17, 4.2.1.74), no gene assigned.
- (S)-Hydroxyhexanoyl-CoA → H2O + (2E)-Hexenoyl-CoA in the cytosol. (S)-Hydroxyhexanoyl-CoA hydro-lyase (EC 4.2.1.-, 4.2.1.17, 4.2.1.74), no gene assigned.

Genes: MDA3822263.1, MDA3822261.1